Cofactor and Prosthetic Group Metabolism in an organism or community that the file does not name
Subsystem of SRR9219986.asm1 (Gibbons-Lab/2021_microbiome_course_data), a genome-scale metabolic model of an organism or community that the file does not name. It holds 22 reactions and 28 genes.
The model file names no subsystems; reactions are grouped by the subsystem or pathway that their identifiers have in BiGG, VMH, KEGG or MetaCyc, so a group may be only a fragment of its pathway.

1. Alkaline phosphatase (Dihydroneopterin) (AKP1_2)
   2-Amino-4-hydroxy-6-(erythro-1,2,3-trihydroxypropyl)dihydropteridine triphosphate + 3 H2O => Dihydroneopterin + 2 H+ + 3 Phosphate  (cytosol)
   Genes: k141_79_17

2. GTP cyclohydrolase II (GTPCII_1)
   GTP + 3 H2O => 2 5 Diamino 6 hydroxy 4 5 phosphoribosylamino pyrimidine + Formate + 2 H+ + Diphosphate  (cytosol)
   Genes: k141_33_25

3. ATP:GTP 3'-diphosphotransferase (GTPDPK_1), EC 2.7.6.5
   ATP + GTP => AMP + Guanosine 3'-diphosphate 5'-triphosphate + H+  (cytosol)
   Genes: k141_143_117

4. Hydroxymethylpyrimidine kinase (ATP) (HMPK1_1)
   4-Amino-5-hydroxymethyl-2-methylpyrimidine + ATP => 4-Amino-2-methyl-5-phosphomethylpyrimidine + ADP + H+  (cytosol)
   Genes: k141_31_28

5. 6-hydroxymethyl-dihydropterin pyrophosphokinase (HPPK2_1)
   6-hydroxymethyl dihydropterin + ATP => 6-hydroxymethyl-dihydropterin pyrophosphate + AMP + H+  (cytosol)
   Genes: k141_221_8

6. Lipoate-ATP adenylate transferase (LIPATPT_2)
   ATP + H+ + Lipoate => Lipoyl-AMP + Diphosphate  (cytosol)
   Genes: k141_119_98

7. Nicotinamide ribonucleotide phosphohydrolase (NMNHYD_1)
   H2O + NMN => Phosphate + N Ribosylnicotinamide  (cytosol)
   Genes: k141_77_77

8. Purine-nucleoside phosphorylase (PNP_1)
   Phosphate + N Ribosylnicotinamide <=> Nicotinamide + Alpha-D-Ribose 1-phosphate + H+  (cytosol)
   Genes: k141_119_96

9. Nucleotide phosphatase (NP1_1)
   Nicotinate D-ribonucleoside + Phosphate <=> Nicotinate + Alpha-D-Ribose 1-phosphate + H+  (cytosol)
   Genes: k141_119_96

10. Pantothenate synthase (PANTS_1)
   Beta-Alanine + ATP + (R)-Pantoate => AMP + (R)-Pantothenate + Diphosphate + H+  (cytosol)
   Genes: k141_119_249

11. Phosphopantothenate-cysteine ligase (PPNCL2_1)
   D-4'-Phosphopantothenate + CTP + L-Cysteine => N-((R)-4-Phosphopantothenoyl)-L-cysteine + CMP + Diphosphate + H+  (cytosol)
   Genes: k141_143_105

12. Pyridoxal kinase (PYDXK_1)
   ATP + Pyridoxal => ADP + Pyridoxal 5'-phosphate + H+  (cytosol)
   Genes: k141_31_28

13. Riboflavin synthase (RBFSa_1)
   4-(1-D-Ribitylamino)-5-aminouracil + 3,4-dihydroxy-2-butanone 4-phosphate => 6,7-Dimethyl-8-(1-D-ribityl)lumazine + 2 H2O + Phosphate  (cytosol)
   Genes: k141_49_80

14. Staphyloferrin A Mediated Iron Acquisition (SMIA1)
   Fe2+ + Staphyloferrin A <=> Iron bound extracellular staphyloferrin A  (extracellular space)
   Genes: k141_59_169 and k141_59_170 and k141_59_171

15. Staphyloferrin B Mediated Iron Acquisition (SMIB1)
   Fe2+ + Staphyloferrin B <=> Iron bound extracellular staphyloferrin B  (extracellular space)
   Genes: k141_59_169 and k141_59_170 and k141_59_171

16. Superoxide dismutase (SPODM_1)
   2 Superoxide anion + 2 H+ => Hydrogen peroxide + O2  (cytosol)
   Genes: k141_77_40

17. Hydrogen peroxide reductase (thioredoxin) (THIORDXi), EC 1.11.1.15, 1.11.1.16
   Hydrogen peroxide + Reduced thioredoxin => 2 H2O + Oxidized thioredoxin  (cytosol)
   Genes: k141_172_97 or k141_218_17 or k141_59_153 or (k141_218_17 and k141_58_31) or (k141_218_17 and k141_59_153) or (k141_34_6 and k141_58_31) or (k141_56_9 and k141_58_31) or (k141_218_17 and k141_59_152 and k141_59_153) or (k141_34_6 and k141_59_152 and k141_59_153)

18. Thiazole phosphate synthesis (THZPSN_1)
   ATP + L-Cysteine + 1-deoxy-D-xylulose 5-phosphate + L-Tyrosine => 4-Hydroxy-benzyl alcohol + 4-Methyl-5-(2-phosphoethyl)-thiazole + L-Alanine + AMP + CO2 + H2O + Diphosphate + H+  (cytosol)
   Genes: k141_210_27

19. Uroporphyrinogen methyltransferase (UPP3MT_3)
   2 S-Adenosyl-L-methionine + Uroporphyrinogen III => 2 S-Adenosyl-L-homocysteine + Dihydrosirohydrochlorin + H+  (cytosol)
   Genes: k141_147_32

20. Glycine-cleavage complex (GCCa_1)
   GcvH N6-(lipoyl)lysine + Glycine + H+ => CO2 + S-Aminomethyldihydrolipoylprotein (gcvH)  (cytosol)
   Genes: k141_57_58 and k141_57_59

21. Glycine cleavage complex (GCCb_1)
   S-Aminomethyldihydrolipoylprotein (gcvH) + 5,6,7,8-Tetrahydrofolate => Dihydrolipolprotein (gcvH) + 5,10-Methylenetetrahydrofolate + Ammonium  (cytosol)
   Genes: k141_57_57 and k141_57_58

22. Glycine-cleavage complex (GCCc_1)
   Dihydrolipolprotein (gcvH) + Nicotinamide adenine dinucleotide <=> GcvH N6-(lipoyl)lysine + H+ + Nicotinamide adenine dinucleotide - reduced  (cytosol)
   Genes: k141_119_231 and k141_57_58